1531.0 (lanl/friendlyNets): genome-scale metabolic model of Enterocloster clostridioformis
File 1531.0.xml in the GitHub repository lanl/friendlyNets.

The model has 1202 reactions, 1132 metabolites and 1102 genes. Metabolites by compartment: cytosol 1009, extracellular space 123.
The model file names no subsystems; reactions are grouped by the subsystem or pathway that their identifiers have in BiGG, VMH, KEGG or MetaCyc, so a group may be only a fragment of its pathway.

Subsystems (reactions, genes):
- Reactions with no subsystem: 241, 238
- Transport: 135, 255
- Exchange and demand reactions: 126, 0
- Purine metabolism: 68, 73
- Pyrimidine metabolism: 55, 51
- Porphyrin and chlorophyll metabolism: 30, 24
- Fatty acid biosynthesis: 24, 15
- Pentose and glucuronate interconversions: 21, 37
- Glycine, serine and threonine metabolism: 21, 43
- Arginine and proline metabolism: 18, 20
- Phenylalanine, tyrosine and tryptophan biosynthesis: 18, 17
- Cysteine and methionine metabolism: 17, 25
- Amino sugar and nucleotide sugar metabolism: 17, 21
- Nicotinate and nicotinamide metabolism: 16, 15
- Glycolysis / Gluconeogenesis: 15, 25
- Fructose and mannose metabolism: 15, 14
- Alanine, aspartate and glutamate metabolism: 15, 31
- Pentose phosphate pathway: 15, 38
- Lysine biosynthesis: 15, 22
- Galactose metabolism: 14, 28
- Terpenoid backbone biosynthesis: 13, 9
- Pantothenate and CoA biosynthesis: 12, 11
- Ubiquinone and other terpenoid-quinone biosynthesis: 11, 9
- Histidine metabolism: 10, 11
- One carbon pool by folate: 10, 11
- Valine, leucine and isoleucine biosynthesis: 10, 10
- biotin biosynthesis I: 10, 3
- Starch and sucrose metabolism: 9, 14
- Riboflavin metabolism: 9, 5
- Fatty Acid Degradation: 9, 5
- Thiamine metabolism: 8, 6
- Vitamin B6 metabolism: 8, 9
- Propanoate metabolism: 8, 23
- Lipopolysaccharide biosynthesis: 8, 10
- Glyoxylate and dicarboxylate metabolism: 8, 9
- Pyruvate metabolism: 8, 14
- Peptidoglycan biosynthesis: 7, 5
- Streptomycin biosynthesis: 7, 11
- Citrate cycle (TCA cycle): 6, 9
- Fatty acid elongation: 6, 3
- Biotin metabolism: 6, 1
- Methane metabolism: 5, 11
- Valine, leucine and isoleucine degradation: 5, 5
- Glycerophospholipid metabolism: 5, 6
- molybdenum cofactor biosynthesis: 5, 6
- Lysine degradation: 4, 5
- Nitrogen metabolism: 4, 3
- Glycerolipid metabolism: 4, 13
- Folate biosynthesis: 4, 5
- Ascorbate and aldarate metabolism: 3, 3
- Inositol phosphate metabolism: 3, 2
- Phenylalanine metabolism: 3, 16
- Carbon fixation in photosynthetic organisms: 3, 15
- D-Alanine metabolism: 3, 5
- Sulfur metabolism: 3, 4
- Butanoate metabolism: 3, 9
- superpathway of chorismate metabolism: 3, 0
- ubiquinol-8 biosynthesis (eukaryotic): 3, 0
- mevalonate pathway III (archaea): 3, 0
- Benzoate degradation: 2, 3
- Taurine and hypotaurine metabolism: 2, 3
- Tyrosine metabolism: 2, 2
- Lipoic acid metabolism: 2, 1
- Tryptophan metabolism: 2, 1
- D-Glutamine and D-glutamate metabolism: 2, 3
- adenosylcobalamin biosynthesis II (aerobic): 2, 2
- long-chain fatty acid activation: 2, 4
- superpathway of fucose and rhamnose degradation: 2, 2
- Synthesis and degradation of ketone bodies: 2, 0
- Biosynthesis of siderophore group nonribosomal peptides: 1, 1
- S-adenosyl-L-methionine cycle I: 1, 1
- (aminomethyl)phosphonate degradation: 1, 2
- D-arabinose degradation II: 1, 1
- 2-deoxy-D-glucose 6-phosphate degradation: 1, 6
- Steroid hormone biosynthesis: 1, 1
- L-lysine biosynthesis I: 1, 3
- glycerol degradation I: 1, 1
- citrate lyase activation: 1, 1
- superoxide radicals degradation: 1, 1
- choline-O-sulfate degradation: 1, 1
- rubber biosynthesis: 1, 2
- glycerol degradation V: 1, 8
- Glutathione metabolism: 1, 3
- heterolactic fermentation: 1, 1
- ATP biosynthesis: 1, 7
- aerobic respiration I (cytochrome c): 1, 1
- ophiobolin F biosynthesis: 1, 1
- Selenocompound metabolism: 1, 1
- 9-decynoate biosynthesis: 1, 3
- sedoheptulose bisphosphate bypass: 1, 3
- pentose phosphate pathway (oxidative branch) I: 1, 1
- Xylene degradation: 1, 2
- thiamine diphosphate biosynthesis I (E. coli): 1, 1
- cytidylyl molybdenum cofactor biosynthesis: 1, 1
- reductive acetyl coenzyme A pathway I (homoacetogenic bacteria): 1, 1
- pyruvate fermentation to acetate and lactate I: 1, 3
- methylerythritol phosphate pathway I: 1, 1
- UDP-N-acetyl-beta-L-fucosamine biosynthesis: 1, 1
- glycogen degradation I: 1, 2
- L-lysine degradation VII: 1, 0
- poly(ribitol phosphate) wall teichoic acid biosynthesis I (B. subtilis): 1, 0
- enterobacterial common antigen biosynthesis: 1, 0
- trehalose biosynthesis I: 1, 0
- pyridoxal 5'-phosphate biosynthesis II: 1, 0
- mixed acid fermentation: 1, 0
- assimilatory sulfate reduction II: 1, 0

Biomass reaction biomass: 0.00719528 Mn2+ + 0.0251172 Phosphatidylglycerol dioctadecanoyl + 0.00309563 Stearoyllipoteichoic acid (n=24), linked, glucose substituted + 0.0251172 Stearoylcardiolipin (B. subtilis) + 0.00309563 Stearoyllipoteichoic acid (n=24), linked, N-acetyl-D-glucosamine + 0.00309563 tcam + 0.00719528 Ca2+ + 0.00309563 Stearoyllipoteichoic acid (n=24), linked, D-alanine substituted + 0.0116907 dGTP + 0.00719528 S-Adenosyl-L-methionine + 0.409331 Glycine + 0.176189 L-Phenylalanine + RNA transcription + Protein biosynthesis + 0.00719528 Siroheme + 0.161028 L-Proline + 0.00719528 Calomide + 0.00719528 Tetrahydrofolate + 0.00719528 FAD + 0.0544956 L-Tryptophan + 0.0151845 TTP + 0.0424026 GTP + 0.00309563 glycerol teichoic acid (n=45), linked, unsubstituted + 0.11104 L-Tyrosine + 0.186842 L-Threonine + 0.00309563 Stearoyllipoteichoic acid (n=24), linked, unsubstituted + 0.267561 L-Alanine + 0.00719528 Sulfate + 0.0261242 CTP + 0.261005 L-Glutamine + 0.0251172 phosphatidylethanolamine dioctadecanoyl + 41.2914 ATP + 0.00719528 NADP + 0.056954 L-Cysteine + 0.00719528 Fe2+ + 0.00719528 BIOT + 0.193398 L-Arginine + 0.00719528 Heme + 0.00719528 Putrescine + 0.34746 L-Leucine + 0.00719528 UDP-N-acetylglucosamine + 0.00719528 CoA + 0.00719528 ACP + 0.00719528 Spermidine + 0.148326 L-Aspartate + 0.00719528 TPP + 0.00309563 glycerol teichoic acid (n=45), linked, D-ala substituted + 0.00719528 Mg + 0.00309563 Bactoprenyl diphosphate + 0.00719528 NAD + DNA replication + 0.261005 L-Glutamate + 0.00309563 Peptidoglycan polymer (n subunits) + 0.0151845 dATP + 0.00719528 FMN + 0.00719528 K+ + 0.216753 L-Serine + 0.00719528 GSH + 0.00719528 Zn2+ + 0.00719528 Menaquinone 8 + 0.307716 L-Valine + 0.148326 L-Asparagine + 41.257 H+ + 0.0819482 L-Histidine + 0.113498 L-Methionine + 0.00719528 Cl- + 0.0116907 dCTP + 0.00719528 Riboflavin + 0.270429 L-Isoleucine + 0.0282247 UTP + 0.00719528 5-Methyltetrahydrofolate + 0.00719528 fe3 + 0.323695 L-Lysine + 0.00719528 10-Formyltetrahydrofolate + 0.00309563 glycerol teichoic acid (n=45), linked, glucose substituted + 0.00719528 Ubiquinone-8 + 0.00719528 Co2+ + 0.00719528 Cu2+ + 0.00719528 Pyridoxal phosphate + 0.00719528 2-Demethylmenaquinone 8 => Biomass + 0.00719528 Cobinamide + 41.2498 Phosphate + 0.00719528 apo-ACP + 0.00719528 Dimethylbenzimidazole + 41.257 ADP + 0.0123825 Peptidoglycan polymer (n-1 subunits) + 45.354 H2O + 0.184897 PPi